A KEGG organism pathway
Organism: Listeria monocytogenes EGD (serotype 1/2a) (Prokaryotes > Bacteria > Bacilli > Listeria)
Projected from a reference pathway through KEGG orthologs, so not all of it need apply to this organism.

## Reactions
- 4-Methylcatechol => 2-Hydroxy-5-methyl-cis,cis-muconic semialdehyde. 4-Methylcatechol + Oxygen <=> 2-Hydroxy-5-methyl-cis,cis-muconic semialdehyde (R05295, EC 1.13.11.2). Catalysed by catechol 2,3-dioxygenase: LMON_0650.
- 2-Hydroxy-5-methyl-cis,cis-muconate <=> 2-Oxo-5-methyl-cis-muconate (R05389, EC 5.3.2.6). Catalysed by 4-oxalocrotonate tautomerase: LMON_2579.
- 2,3-Dihydroxytoluene => 2-Hydroxy-6-keto-2,4-heptadienoate. 2,3-Dihydroxytoluene + Oxygen <=> 2-Hydroxy-6-keto-2,4-heptadienoate (R04089, EC 1.13.11.2). Catalysed by catechol 2,3-dioxygenase: LMON_0650.

This pathway is Xylene degradation - Listeria monocytogenes EGD (serotype 1/2a).
KEGG pathway lmod00622
Class: Metabolism > Xenobiotics biodegradation and metabolism
